Path2Models BMID000000140312: Isoquinoline alkaloid biosynthesis
Organism: Brachyspira hyodysenteriae (strain ATCC 49526 / WA1)
2 reactions and 4 genes.
The model assigns no subsystems; reactions are grouped by the KEGG pathway of their KEGG reaction, so a group may be only a fragment of its pathway. Arrows are two-way because the pipeline did not curate directions.

1. L-tyrosine:2-oxoglutarate aminotransferase (MNXR32524_i), EC 2.6.1.1, 2.6.1.5, 2.6.1.57, 2.6.1.9
   2-oxoglutarate + L-tyrosine zwitterion ⇌ 3-(4-hydroxyphenyl)pyruvate + L-glutamate  (intracellular)
   Genes: BHWA1_00946 or BHWA1_00947 or BHWA1_01658 or BHWA1_02069

2. L-Tyrosine:oxygen oxidoreductase (deaminating) (MNXR14134_i), EC 1.4.3.2
   H(+) + H2O + dioxygen + L-tyrosine zwitterion ⇌ H(+) + NH4(+) + 3-(4-hydroxyphenyl)pyruvate + hydrogen peroxide  (intracellular)
   Genes: BHWA1_00946 or BHWA1_00947 or BHWA1_01658 or BHWA1_02069